One subsystem of Path2Models BMID000000141577, a genome-scale metabolic model of Bordetella bronchiseptica (strain ATCC BAA-588 / NCTC 13252 / RB50): 8 reactions and 13 genes.
The model assigns no subsystems; reactions are grouped by the KEGG pathway of their KEGG reaction, so a group may be only a fragment of its pathway. Arrows are two-way because the pipeline did not curate directions.

1. biphenyl,NADH2:oxygen oxidoreductase (2,3-hydroxylating), EC 1.14.12.18
   H(+) + NADH(2-) + biphenyl + dioxygen <-> (1S,2R)-3-phenylcyclohexa-3,5-diene-1,2-diol + NAD(+)  (intracellular)
   Genes: BB0278 or BB0279 or BB0727 or BB1107 or BB1581 or BB1586 or BB3155
   KEGG R05263

2. biphenyl,NADH:oxygen oxidoreductase (2,3-hydroxylating), EC 1.14.12.18
   H(+) + biphenyl + dioxygen + NADPH <-> (1S,2R)-3-phenylcyclohexa-3,5-diene-1,2-diol + NADP(+)  (intracellular)
   Genes: BB0278 or BB0279 or BB0727 or BB1107 or BB1581 or BB1586 or BB3155
   KEGG R05264

3. R05262, EC 1.14.12.18
   H(+) + dioxygen + NADPH + 4-chlorobiphenyl <-> NADP(+) + (1S,2R)-3-(4-chlorophenyl)cyclohexa-3,5-diene-1,2-diol  (intracellular)
   Genes: BB0278 or BB0279 or BB0727 or BB1107 or BB1581 or BB1586 or BB3155
   KEGG R05262

4. biphenyl,NADH:oxygen oxidoreductase (2,3-hydroxylating), EC 1.14.12.18
   H(+) + NADH(2-) + dioxygen + 4-chlorobiphenyl <-> (1S,2R)-3-(4-chlorophenyl)cyclohexa-3,5-diene-1,2-diol + NAD(+)  (intracellular)
   Genes: BB0278 or BB0279 or BB0727 or BB1107 or BB1581 or BB1586 or BB3155
   KEGG R05261

5. salicylate,NADH:oxygen oxidoreductase (1-hydroxylating, decarboxylating), EC 1.14.13.1
   2 H(+) + NADH(2-) + salicylate + dioxygen <-> CO(2) + catechol + H2O + NAD(+)  (intracellular)
   Genes: BB2778 or BB4482
   KEGG R00818

6. 4-Oxalocrotonate carboxy-lyase, EC 4.1.1.77
   H(+) + (3E)-2-oxohex-3-enedioate <-> CO(2) + 2-Hydroxy-2,4-pentadienoate  (intracellular)
   Genes: MetaCyc_BB1583_MONOMER
   KEGG R02602

7. acetaldehyde:NAD+ oxidoreductase (CoA-acetylating), EC 1.2.1.10
   H(+) + NADH(2-) + acetyl-CoA(4-) <-> CoA + acetaldehyde + NAD(+)  (intracellular)
   KEGG R00228

8. R03966, EC 5.3.2.-, 5.3.2.6
   (3E)-2-oxohex-3-enedioate <-> (3E)-2-oxohex-3-enedioate  (intracellular)
   Genes: BB0255 or BB3365 or MetaCyc_BB0255_MONOMER
   KEGG R03966

Subsystem: Dioxin degradation